mmc5 (jimkell/mostSandbox): Alanine and Aspartate Metabolism
Organism: Streptococcus pyogenes
5 reactions and 5 genes.
The model file names no subsystems; reactions are grouped by the subsystem or pathway that their identifiers have in BiGG, VMH, KEGG or MetaCyc, so a group may be only a fragment of its pathway.

1. alanine racemase, EC 5.1.1.1
   L-Alanine <-> D-Alanine  (cytosol)
   Genes: Spy49_1408c

2. D-alanine-D-alanine ligase (reversible), EC 6.3.2.4
   2 D-Alanine + ATP <-> ADP + D-Alanyl-D-Alanine + H+ + Phosphate  (cytosol)
   Genes: Spy49_1137c

3. L-alanine transaminase, EC 2.6.1.2
   2-Oxoglutarate + L-Alanine <-> L-Glutamate + Pyruvate  (cytosol)
   Genes: Spy49_1388c

4. L-asparaginase, EC 3.5.1.1
   L-Asparagine + H2O -> L-Aspartate + Ammonium  (cytosol)
   Genes: Spy49_1391

5. asparagine synthetase, EC 6.3.1.1
   L-Aspartate + ATP + Ammonium -> AMP + L-Asparagine + H+ + Diphosphate  (cytosol)
   Genes: Spy49_1191c